One subsystem of iCTH669 (maranasgroup/iCTH669), a genome-scale metabolic model of an organism or community that the file does not name: 10 reactions and 12 genes.
The model file names no subsystems; reactions are grouped by the subsystem or pathway that their identifiers have in BiGG, VMH, KEGG or MetaCyc, so a group may be only a fragment of its pathway.

- 5 O 1 Carboxyvinyl 3 phosphoshikimate c => Chorismate_c + Phosphate_c in the cytosol. Chorismate synthase (EC 4.2.3.5), encoded by GenBank_chorismate_synthase_Clo1313_1491.
- Indoleglycerol phosphate c + L Serine c => Glyceraldehyde3 phosphate c + H2O_c + L Tryptophan c in the cytosol. L-serine hydrolyase (EC 4.2.1.20), encoded by GenBank_tryptophan_synthase,_beta_subunit_Clo1313_0836 or GenBank_tryptophan_synthase,_alpha_subunit_Clo1313_0837 or GenBank_pyridoxal__phosphate_dependent_TrpB__like_enzyme_Clo1313_1046.
- D Erythrose4 phosphate c + H2O_c + Phosphoenolpyruvate_c => DAHP_c + Phosphate_c in the cytosol. 3-deoxy-7-phosphoheptulonate synthase (EC 2.5.1.54), encoded by GenBank_phospho__2__dehydro__3__deoxyheptonate_aldolase_Clo1313_1340 or GenBank_phospho__2__dehydro__3__deoxyheptonate_aldolase_Clo1313_2468.
- 5 Dehydroquinate c <=> 3 Dehydroshikimate c + H2O_c in the cytosol. 3-deydroquinate dehydratase (EC 4.2.1.10), encoded by GenBank_3__dehydroquinate_dehydratase,_type_II_Clo1313_1371.
- 3 Dehydroshikimate c + H plus c + NADPH_c => NADP_c + Shikimate_c in the cytosol. Shikimate dehydrogenase (EC 1.1.1.25, 1.1.1.282), encoded by GenBank_shikimate_5__dehydrogenase_Clo1313_1366.
- ATP_c + Shikimate_c => ADP_c + H plus c + 3 phosphoshikimate c in the cytosol. Shikimate kinase (EC 2.7.1.71), encoded by GenBank_shikimate_kinase_Clo1313_0068 or GenBank_Shikimate_kinase_Clo1313_1492.
- Pretyrosine_c + H plus c => CO2_c + H2O_c + L Phenylalanine c in the cytosol. L-Arogenate hydro-lyase (EC 4.2.1.51, 4.2.1.91), encoded by GenBank_Prephenate_dehydratase_Clo1313_2933.
- 5 Dehydroquinate c + H plus c + NADPH_c => NADP_c + Quinate_c in the cytosol. L-quinate:NADP+ 3-oxidoreductase (EC 1.1.1.282), encoded by GenBank_shikimate_5__dehydrogenase_Clo1313_1366.
- 3 Dehydroshikimate c + H plus c + NADH_c => NAD_c + Shikimate_c in the cytosol. shikimate:NAD+ 3-oxidoreductase (EC 1.1.1.282), encoded by GenBank_shikimate_5__dehydrogenase_Clo1313_1366.
- N 5 phosphoribosyl anthranilate c <=> 1 2 carboxyphenylamino 1 deoxyribulose 5 phosphate c in the cytosol. Phosphoribosylanthranilate isomerase (EC 5.3.1.24), encoded by GenBank_Phosphoribosylanthranilate_isomerase_Clo1313_1348.

Genes: GenBank_Prephenate_dehydratase_Clo1313_2933, GenBank_chorismate_synthase_Clo1313_1491, GenBank_phospho__2__dehydro__3__deoxyheptonate_aldolase_Clo1313_1340, GenBank_phospho__2__dehydro__3__deoxyheptonate_aldolase_Clo1313_2468, GenBank_shikimate_5__dehydrogenase_Clo1313_1366, GenBank_tryptophan_synthase,_beta_subunit_Clo1313_0836, GenBank_tryptophan_synthase,_alpha_subunit_Clo1313_0837, GenBank_pyridoxal__phosphate_dependent_TrpB__like_enzyme_Clo1313_1046, GenBank_3__dehydroquinate_dehydratase,_type_II_Clo1313_1371, GenBank_Phosphoribosylanthranilate_isomerase_Clo1313_1348, GenBank_shikimate_kinase_Clo1313_0068, GenBank_Shikimate_kinase_Clo1313_1492

Subsystem: Phenylalanine, tyrosine and tryptophan biosynthesis